Streptomycin biosynthesis in Nitrosospira multiformis (strain ATCC 25196 / NCIMB 11849)
Subsystem of Path2Models BMID000000140615, a genome-scale metabolic model of Nitrosospira multiformis (strain ATCC 25196 / NCIMB 11849). It holds 7 reactions and 10 genes.
The model assigns no subsystems; reactions are grouped by the KEGG pathway of their KEGG reaction, so a group may be only a fragment of its pathway. Arrows are two-way because the pipeline did not curate directions.

reaction | equation | compartment | EC | gene rule | PMID
MNXR2720_i: ATP:D-glucose 6-phosphotransferase | H(+) + beta-D-glucose 6-phosphate(2-) + ADP <=> ATP + D-glucopyranose | intracellular | 2.7.1.1, 2.7.1.2 | Nmul_A1872 | -
MNXR3546_i: 1D-myo-Inositol 3-phosphate phosphohydrolase | H2O + 1D-myo-inositol 3-phosphate(2-) <=> myo-inositol + phosphate | intracellular | 3.1.3.25 | Nmul_A0377 or Nmul_A0672 or Nmul_A1789 | -
MNXR19172_i: dTDP-6-deoxy-L-talose:NADP+ 4-oxidoreductase | H(+) + dTDP-4-dehydro-6-deoxy-L-mannose(2-) + NADPH <=> NADP(+) + dTDP-6-deoxy-beta-L-mannose | intracellular | 1.1.1.133, 1.1.1.134 | Nmul_A0265 | -
MNXR20325_i: dTDP-4-dehydro-6-deoxy-D-glucose 3,5-epimerase | dTDP-4-dehydro-6-deoxy-L-mannose(2-) <=> dTDP-4-dehydro-6-deoxy-alpha-D-glucose | intracellular | 5.1.3.13 | Nmul_A0267 | -
MNXR5009_i: dTDPglucose 4,6-hydro-lyase | H2O + dTDP-4-dehydro-6-deoxy-alpha-D-glucose <=> dTDP-alpha-D-glucose | intracellular | 4.2.1.46 | Nmul_A0264 | -
MNXR31449_i: dTTP:alpha-D-glucose-1-phosphate thymidylyltransferase | H(+) + diphosphate(3-) + dTDP-alpha-D-glucose <=> H(+) + dTTP(3-) + alpha-D-glucose 1-phosphate(2-) | intracellular | 2.7.7.24, 2.7.7.33 | Nmul_A0266 | -
MNXR53829_i: alpha-D-Glucose 1-phosphate 1,6-phosphomutase | beta-D-glucose 6-phosphate(2-) <=> alpha-D-glucose 1-phosphate(2-) | intracellular | 5.4.2.2, 5.4.2.5 | Nmul_A0467 or Nmul_A1062 | -

Genes: Nmul_A1872, Nmul_A0377, Nmul_A0672, Nmul_A1789, Nmul_A0265, Nmul_A0267, Nmul_A0264, Nmul_A0266, Nmul_A0467, Nmul_A1062